Pathway: Phosphotransferase system (PTS) - Sphingopyxis sp. BSN-002
KEGG pathway spbs02060
Organism: Sphingopyxis sp. BSN-002 (Prokaryotes > Bacteria > Alphaproteobacteria > Sphingopyxis)
Projected from a reference pathway through KEGG orthologs, so not all of it need apply to this organism.
Class: Environmental Information Processing > Membrane transport

Interactions and regulation (reference wiring, genes placed by orthology)
* Key: -> activation, -| inhibition, => induced expression, =| repressed expression, --- binding, -+- dissociation, ..> indirect effect, -/- lost interaction, ... state change.
* L7H23_12990 [ptsH] -> L7H23_12995 [manXa] (phosphorylation)
* L7H23_12995 [manXa] is linked to D-Mannose 6-phosphate (relation type not given)
* D-Mannose is linked to L7H23_12995 [manXa] (relation type not given)
* Nitrogen is linked to L7H23_10610 [ptsN] (relation type not given)

Genes
* L7H23_12990: HPr family phosphocarrier protein [K02784]
* L7H23_12995: PTS sugar transporter subunit IIA [K02793; EC 2.7.1.191]
* ptsP (L7H23_06690): (GenBank) phosphoenolpyruvate--protein phosphotransferase [K08484; EC 2.7.3.9]
* L7H23_10610: PTS sugar transporter subunit IIA [K02806; EC 2.7.1.-]
